Lipopolysaccharide biosynthesis in Helicobacter cinaedi CCUG 18818
Subsystem of AGORA 1.03 Helicobacter cinaedi CCUG 18818, a genome-scale metabolic model of Helicobacter cinaedi CCUG 18818. It holds 17 reactions and 15 genes.

1. 3-deoxy-D-manno-octulosonic-acid 8-phosphate synthease, reversible (KDOPSr)
   D-Arabinose 5-phosphate + H2O + Phosphoenolpyruvate ⇌ 3-Deoxy-D-manno-octulosonate 8-phosphate + phosphate  (cytosol)
   Genes: 537971.5.peg.1327

2. 3-deoxy-manno-octulosonate-8-phosphatase (KDOPP), EC 3.1.3.45
   H2O + 3-Deoxy-D-manno-octulosonate 8-phosphate → 3-Deoxy-D-manno-2-octulosonate + phosphate  (cytosol)
   Genes: 537971.5.peg.197

3. 3-deoxy-manno-octulosonate cytidylyltransferase (KDOCT2), EC 2.7.7.38
   CTP + 3-Deoxy-D-manno-2-octulosonate → CMP-3-deoxy-D-manno-octulosonate + Diphosphate  (cytosol)
   Genes: 537971.5.peg.1471

4. 3-deoxy-D-manno-octulosonic acid transferase (CDOSKT)
   CMP-3-deoxy-D-manno-octulosonate + KDO-lipid IV(A) ⇌ CMP + H+ + KDO(2)-lipid IV(A)  (cytosol)
   Genes: 537971.5.peg.1985

5. Endotoxin Synthesis (lauroyl transferase) (EDTXS1), EC 2.3.1.241
   Dodecanoyl-ACP (n-C12:0ACP) + KDO(2)-lipid IV(A) → acyl carrier protein + KDO(2)-lipid IV(A) with laurate  (cytosol)
   Genes: 537971.5.peg.518

6. 3-deoxy-D-manno-octulosonic acid transferase (MOAT), EC 2.4.99.12
   CMP-3-deoxy-D-manno-octulosonate + 2,3,23-Tetrakis(beta-hydroxymyristoyl)-D-glucosaminyl-1,6-beta-D-glucosamine 1,4-bisphosphate → CMP + H+ + KDO-lipid IV(A)  (cytosol)
   Genes: 537971.5.peg.1985

7. sedoheptulose 7-phosphate isomerase (reversible) (S7PIr)
   Sedoheptulose 7-phosphate ⇌ D-Glycero-D-manno-heptose 7-phosphate  (cytosol)
   Genes: 537971.5.peg.1732

8. D-glycero-D-manno-heptose 7-phosphate kinase (GMHEPK)
   ATP + D-Glycero-D-manno-heptose 7-phosphate → ADP + D-Glycero-D-manno-heptose 1,7-bisphosphate + H+  (cytosol)
   Genes: 537971.5.peg.1731

9. D-glycero-D-manno-heptose 1,7-bisphosphate phosphatase (GMHEPPA)
   D-Glycero-D-manno-heptose 1,7-bisphosphate + H2O → D-Glycero-D-manno-heptose 1-phosphate + phosphate  (cytosol)
   Genes: 537971.5.peg.1729

10. D-glycero-D-manno-hepose 1-phosphate adenyltransferase (GMHEPAT), EC 2.7.7.70
   ATP + D-Glycero-D-manno-heptose 1-phosphate + H+ → ADP-D-glycero-D-manno-heptose + Diphosphate  (cytosol)
   Genes: 537971.5.peg.1731

11. ADP-D-glycero-D-manno-heptose epimerase (AGMHE), EC 5.1.3.20
   ADP-D-glycero-D-manno-heptose → ADP-L-glycero-D-manno-heptose  (cytosol)
   Genes: 537971.5.peg.1730

12. heptosyltransferase I (LPS core synthesis) (HEPT1), EC 2.4
   ADP-L-glycero-D-manno-heptose + KDO(2)-lipid (A) → ADP + H+ + heptosyl-kdo2-lipidA  (cytosol)
   Genes: 537971.5.peg.517

13. heptosyltransferase II (LPS core synthesis) (HEPT2), EC 2
   ADP-L-glycero-D-manno-heptose + heptosyl-kdo2-lipidA → ADP + H+ + heptosyl-heptosyl-kdo2-lipidA  (cytosol)
   Genes: 537971.5.peg.1169

14. UDP-3-O-acetylglucosamine deacetylase (UHGADA), EC 3.5.1.108
   H2O + UDP-3-O-(3-hydroxytetradecanoyl)-N-acetylglucosamine → acetate + UDP-3-O-(3-hydroxytetradecanoyl)-D-glucosamine  (cytosol)
   Genes: 537971.5.peg.448

15. UDP-3-O-(3-hydroxymyristoyl)glucosamine acyltransferase (U23GAAT), EC 2.3.1.191
   (R)-3-Hydroxytetradecanoyl-[acyl-carrier protein] + UDP-3-O-(3-hydroxytetradecanoyl)-D-glucosamine → acyl carrier protein + H+ + UDP-2,3-bis(3-hydroxytetradecanoyl)glucosamine  (cytosol)
   Genes: 537971.5.peg.432

16. Lipid A disaccaride synthase (LPADSS), EC 2.4.1.182
   2,3-Bis(3-hydroxytetradecanoyl)-beta-D-glucosaminyl 1-phosphate + UDP-2,3-bis(3-hydroxytetradecanoyl)glucosamine → H+ + Lipid A Disaccharide + UDP  (cytosol)
   Genes: 537971.5.peg.773

17. Tetraacyldisaccharide 4kinase (TDSK), EC 2.7.1.130
   ATP + Lipid A Disaccharide → ADP + H+ + 2,3,23-Tetrakis(beta-hydroxymyristoyl)-D-glucosaminyl-1,6-beta-D-glucosamine 1,4-bisphosphate  (cytosol)
   Genes: 537971.5.peg.455

Genes: 537971.5.peg.1730, 537971.5.peg.1985, 537971.5.peg.518, 537971.5.peg.1731, 537971.5.peg.1729, 537971.5.peg.517, 537971.5.peg.1169, 537971.5.peg.1471, 537971.5.peg.197, 537971.5.peg.1327, 537971.5.peg.773, 537971.5.peg.1732, 537971.5.peg.455, 537971.5.peg.432, 537971.5.peg.448